One subsystem of Model Exported from COBRA Toolbox (hongzhonglu/yeast_GEM_multi_omics_analysis), a genome-scale metabolic model of Saccharomyces cerevisiae S288C: 18 reactions and 13 genes.

1. 2-deoxy-D-arabino-heptulosonate 7-phosphate synthetase
   D-erythrose 4-phosphate + H2O + phosphoenolpyruvate → 7-phospho-2-dehydro-3-deoxy-D-arabino-heptonic acid + phosphate  (cytoplasm)
   Genes: ARO3 or ARO4

2. 3-deoxy-D-arabino-heptulosonate 7-phosphate synthetase
   D-erythrose 4-phosphate + H2O + phosphoenolpyruvate → 7-phospho-2-dehydro-3-deoxy-D-arabino-heptonic acid + phosphate  (cytoplasm)
   Genes: ARO4 or ARO3

3. 3-dehydroquinate synthase
   7-phospho-2-dehydro-3-deoxy-D-arabino-heptonic acid → 3-dehydroquinate + phosphate  (cytoplasm)
   Genes: ARO1

4. 3-dehydroquinate dehydratase
   3-dehydroquinate → 3-dehydroshikimate + H2O  (cytoplasm)
   Genes: ARO1

5. shikimate dehydrogenase
   3-dehydroshikimate + H+ + NADPH → NADP(+) + shikimate  (cytoplasm)
   Genes: ARO1

6. prephenate dehydrogenase (NADP)
   NADP(+) + prephenate → 3-(4-hydroxyphenyl)pyruvate + CO2 + NADPH  (cytoplasm)
   Genes: TYR1

7. shikimate kinase
   ATP + shikimate → 3-phosphoshikimic acid + ADP + H+  (cytoplasm)
   Genes: ARO1

8. 3-phosphoshikimate 1-carboxyvinyltransferase
   3-phosphoshikimic acid + phosphoenolpyruvate → 5-O-(1-carboxyvinyl)-3-phosphoshikimic acid + phosphate  (cytoplasm)
   Genes: ARO1

9. chorismate synthase
   5-O-(1-carboxyvinyl)-3-phosphoshikimic acid → chorismate + phosphate  (cytoplasm)
   Genes: ARO2

10. anthranilate synthase
   chorismate + L-glutamine → anthranilate + H+ + L-glutamate + pyruvate  (cytoplasm)
   Genes: TRP2 and TRP3

11. anthranilate phosphoribosyltransferase
   anthranilate + PRPP → diphosphate + N-(5-phospho-beta-D-ribosyl)anthranilate  (cytoplasm)
   Genes: TRP4

12. phosphoribosylanthranilate isomerase
   N-(5-phospho-beta-D-ribosyl)anthranilate → 1-(2-carboxyphenylamino)-1-deoxy-D-ribulose 5-phosphate  (cytoplasm)
   Genes: TRP1

13. indole-3-glycerol-phosphate synthase
   1-(2-carboxyphenylamino)-1-deoxy-D-ribulose 5-phosphate + H+ → 1-C-(indol-3-yl)glycerol 3-phosphate + CO2 + H2O  (cytoplasm)
   Genes: TRP3

14. tryptophan synthase (indoleglycerol phosphate)
   1-C-(indol-3-yl)glycerol 3-phosphate + L-serine → glyceraldehyde 3-phosphate + H2O + L-tryptophan  (cytoplasm)
   Genes: TRP5

15. tryptophan transaminase
   2-oxoglutarate + L-tryptophan → indole-3-pyruvate + L-glutamate  (cytoplasm)
   Genes: ARO8

16. phenylalanine transaminase
   2-oxoglutarate + L-phenylalanine ⇌ keto-phenylpyruvate + L-glutamate  (cytoplasm)
   Genes: ARO8
   Note: MetaNetX ID curated (PR #220)

17. chorismate mutase
   chorismate → prephenate  (cytoplasm)
   Genes: ARO7

18. prephenate dehydratase
   H+ + prephenate → CO2 + H2O + keto-phenylpyruvate  (cytoplasm)
   Genes: PHA2
   Note: MetaNetX ID curated (PR #220)

Subsystem: Phenylalanine, tyrosine and tryptophan biosynthesis